AGORA2 Lactococcus garvieae 8831: Glutamate metabolism
Organism: Lactococcus garvieae 8831
5 reactions and 7 genes.
Reactions are grouped by the subsystem they have in other AGORA2 strains.

1. glutamate racemase, EC 5.1.1.3
   D-Glutamate <-> L-glutamate  (cytoplasm)
   Genes: 913847.4.1514.peg
   MetaNetX MNXR31606

2. ATP:L-glutamate 1-phosphotransferase
   ATP + L-glutamate + H+ <-> ADP + L-Glutamyl 1-phosphate  (cytoplasm)
   Genes: I6G86_RS02890 [WP_014025460.1] or LG8831_RS0100340 or WP_019293081.1

3. Glutamine Synthetase, EC 6.3.1.2
   ATP + L-glutamate + Ammonium -> ADP + L-glutamine + H+ + phosphate  (cytoplasm)
   Genes: 913847.4.551_18.peg
   Rhea 16172; KEGG R00253; MetaNetX MNXR100024

4. Glutamate Decarboxylase, EC 4.1.1.15
   L-glutamate + H+ -> 4-Aminobutanoate + CO2  (cytoplasm)
   Genes: WP_019294330.1 or LG8831_RS0110295
   Rhea 17788; KEGG R00261; MetaNetX MNXR95942

5. 1-pyrroline-5-carboxylate dehydrogenase, EC 1.5.1.12
   1-Pyrroline-5-carboxylate + 2 H2O + NAD+ -> L-glutamate + H+ + NADH  (cytoplasm)
   MetaNetX MNXR69619